3C02 (sirno/niche_expansion_data): Fatty acid activation
Organism: an organism or community that the file does not name
3 reactions and 2 genes.
The model file names no subsystems; reactions are grouped by the subsystem or pathway that their identifiers have in BiGG, VMH, KEGG or MetaCyc, so a group may be only a fragment of its pathway.

- ATP + Coenzyme A + Hexadecanoate (n-C16:0) => AMP + Palmitoyl-CoA (n-C16:0CoA) + Diphosphate in the cytosol. Fatty acid  CoA ligase  hexadecanoate (EC 6.2.1.3), encoded by SEED_fig_666_1483_peg_172 or SEED_fig_666_1483_peg_2059.
- ATP + Coenzyme A + Hexadecenoate (n-C16:1) => AMP + Hexadecenoyl-CoA (n-C16:1CoA) + Diphosphate in the cytosol. Fatty acid  CoA ligase  hexadecenoate, encoded by SEED_fig_666_1483_peg_172.
- ATP + Coenzyme A + Octadecenoate (n-C18:1) => AMP + Octadecenoyl-CoA (n-C18:1CoA) + Diphosphate in the cytosol. Fatty acid  CoA ligase  octadecenoate, encoded by SEED_fig_666_1483_peg_172.

Genes: SEED_fig_666_1483_peg_172, SEED_fig_666_1483_peg_2059